Valine, leucine and isoleucine degradation in Ligilactobacillus agilis
Subsystem of Lactobacillus agilis strain Marseille (Tjmoutinho/Lactobacillus), a genome-scale metabolic model of Ligilactobacillus agilis. It holds 4 reactions and 2 genes.
The model file names no subsystems; reactions are grouped by the subsystem or pathway that their identifiers have in BiGG, VMH, KEGG or MetaCyc, so a group may be only a fragment of its pathway.

1. L-Isoleucine:2-oxoglutarate aminotransferase, EC 2.6.1.42
   2-Oxoglutarate + L-Isoleucine <=> L-Glutamate + 3MOP  (cytosol)
   Genes: 1601_._5_._peg_._776

2. L-Valine:2-oxoglutarate aminotransferase, EC 2.6.1.42, 2.6.1.6
   2-Oxoglutarate + L-Valine <=> L-Glutamate + 3-Methyl-2-oxobutanoate  (cytosol)
   Genes: 1601_._5_._peg_._776

3. L-Leucine:2-oxoglutarate aminotransferase, EC 2.6.1.42, 2.6.1.6, 2.6.1.67
   2-Oxoglutarate + L-Leucine <=> L-Glutamate + 4MOP  (cytosol)
   Genes: 1601_._5_._peg_._776

4. acetyl-CoA:propanoyl-CoA 2-C-acetyltransferase, EC 2.3.1.16, 2.3.1.9
   Acetyl-CoA + Propionyl-CoA <=> CoA + 2-Methylacetoacetyl-CoA  (cytosol)
   Genes: 1601_._5_._peg_._1081